One subsystem of EMBL GEMs Veillonella magna DSM 19857, a genome-scale metabolic model of Veillonella magna DSM 19857: 9 reactions and 12 genes.
The model file names no subsystems; reactions are grouped by the subsystem or pathway that their identifiers have in BiGG, VMH, KEGG or MetaCyc, so a group may be only a fragment of its pathway.

reaction | equation | compartment | EC | gene rule | PMID
D-serine dehydrogenase | NADP+ + D-Serine <=> 2-Aminomalonate semialdehyde + H+ + NADPH | cytosol | - | WP_028254846.1 | -
L-serine dehydrogenase | NADP+ + L-Serine <=> 2-Aminomalonate semialdehyde + H+ + NADPH | cytosol | 1.1.1.276 | WP_028254846.1 | -
Glycerate kinase | ATP + (R)-Glycerate => D-Glycerate 2-phosphate + ADP + H+ | cytosol | 2.7.1.31 | WP_028254633.1 | -
Phosphoglycerate dehydrogenase | 3-Phospho-D-glycerate + NAD+ => 3-Phosphohydroxypyruvate + H+ + NADH | cytosol | 1.1.1.95 | WP_028255155.1 or WP_028255373.1 | -
Phosphoserine transaminase | 3-Phosphohydroxypyruvate + L-Glutamate => 2-Oxoglutarate + O-Phospho-L-serine | cytosol | 2.6.1.52 | WP_028255156.1 | -
Phosphoserine phosphatase (L-serine) | H2O + O-Phospho-L-serine => Phosphate + L-Serine | cytosol | 3.1.3.3 | Q5873_RS01095 | -
Glycine hydroxymethyltransferase, reversible | L-Serine + 5,6,7,8-Tetrahydrofolate <=> Glycine + H2O + 5,10-Methylenetetrahydrofolate | cytosol | 2.1.2.1 | WP_028255779.1 | -
L-serine deaminase | L-Serine => Ammonium + Pyruvate | cytosol | 4.3.1.19 | ilvA or WP_071838086.1 or (sdaAB and sdaAA) | -
D-serine deaminase | D-Serine => Ammonium + Pyruvate | cytosol | 4.3.1.18 | WP_028255533.1 | -

Genes: WP_028254846.1, WP_028255779.1, WP_028254633.1, WP_028255155.1, WP_028255373.1, WP_028255156.1, Q5873_RS01095, WP_028255533.1, ilvA, WP_071838086.1, sdaAB, sdaAA

Subsystem: Glycine and Serine Metabolism